PWY-8148 in an organism or community that the file does not name
Subsystem of GCA_000297775.1 (dienerlab/2026_strain_course), a genome-scale metabolic model of an organism or community that the file does not name. It holds 6 reactions and 1 gene.

1. ATP:NAD+ 2'-phosphotransferase (rxn00077_c0), EC 2.7.1.23
   ATP + NAD => H+ + ADP + NADP  (cytosol)
   Genes: JH815518_1_133

2. NAD kinase (GTP) (rxn10056_c0), EC 2.7.1.23
   NAD + GTP => H+ + NADP + GDP  (cytosol)
   Genes: JH815518_1_133

3. NAD kinase (dATP) (rxn10057_c0), EC 2.7.1.23
   NAD + dATP => H+ + NADP + dADP  (cytosol)
   Genes: JH815518_1_133

4. NAD kinase (dGTP) (rxn10058_c0), EC 2.7.1.23
   NAD + dGTP => H+ + NADP + dGDP  (cytosol)
   Genes: JH815518_1_133

5. NAD kinase (dCTP) (rxn10059_c0), EC 2.7.1.23
   NAD + dCTP => H+ + NADP + dCDP  (cytosol)
   Genes: JH815518_1_133

6. NAD kinase (dTTP) (rxn10060_c0), EC 2.7.1.23
   NAD + TTP => H+ + NADP + dTDP  (cytosol)
   Genes: JH815518_1_133